Membrane Lipid Metabolism in Bifidobacterium longum
Subsystem of Bifidobacterium longum longum JDM301 (cgj-tang/MAMBO_MCMC_run), a genome-scale metabolic model of Bifidobacterium longum. It holds 9 reactions and 1 gene.
The model file names no subsystems; reactions are grouped by the subsystem or pathway that their identifiers have in BiGG, VMH, KEGG or MetaCyc, so a group may be only a fragment of its pathway.

- acyl carrier protein + Acetyl-CoA ⇌ Acetyl-ACP + CoA in the cytosol. Acetyl-CoA ACP transacylase (EC 2.3.1.38), no gene assigned.
- Acetoacetyl-CoA + H+ + NADH ⇌ (S)-3-hydroxybutanoyl-CoA(4-) + NAD+ in the cytosol. 3-hydroxyacyl-CoA dehydrogenase (acetoacetyl-CoA) (EC 1.1.1.35), encoded by 759350.9.peg.1459 [g236].
- 3-Oxohexanoyl-CoA + H+ + NADH ⇌ (S)-3-Hydroxyhexanoyl-CoA + NAD+ in the cytosol. 3-hydroxyacyl-CoA dehydrogenase (3-oxohexanoyl-CoA) (EC 1.1.1.35), encoded by 759350.9.peg.1459 [g236].
- 3-Oxooctanoyl-CoA + H+ + NADH ⇌ (S)-3-Hydroxyoctanoyl-CoA + NAD+ in the cytosol. 3-hydroxyacyl-CoA dehydrogenase (3-oxooctanoyl-CoA) (EC 1.1.1.35), encoded by 759350.9.peg.1459 [g236].
- 3-Oxodecanoyl-CoA + H+ + NADH ⇌ (S)-3-Hydroxydecanoyl-CoA + NAD+ in the cytosol. 3-hydroxyacyl-CoA dehydrogenase (3-oxodecanoyl-CoA) (EC 1.1.1.35), encoded by 759350.9.peg.1459 [g236].
- 3-Oxododecanoyl-CoA + H+ + NADH ⇌ (S)-3-Hydroxydodecanoyl-CoA + NAD+ in the cytosol. 3-hydroxyacyl-CoA dehydrogenase (3-oxododecanoyl-CoA) (EC 1.1.1.35), encoded by 759350.9.peg.1459 [g236].
- 3-Oxotetradecanoyl-CoA + H+ + NADH ⇌ (S)-3-Hydroxytetradecanoyl-CoA + NAD+ in the cytosol. 3-hydroxyacyl-CoA dehydrogenase (3-oxotetradecanoyl-CoA) (EC 1.1.1.35), encoded by 759350.9.peg.1459 [g236].
- 3-oxopalmitoyl-CoA(4-) + H+ + NADH ⇌ (S)-3-Hydroxyhexadecanoyl-CoA + NAD+ in the cytosol. 3-hydroxyacyl-CoA dehydrogenase (3-oxohexadecanoyl-CoA) (EC 1.1.1.35), encoded by 759350.9.peg.1459 [g236].
- acyl carrier protein + Malonyl-CoA ⇌ CoA + Malonyl-[acyl-carrier protein] in the cytosol. Malonyl-CoA-ACP transacylase (EC 2.3.1.85), no gene assigned.